Pentose phosphate pathway in Acetivibrio thermocellus
Subsystem of Clostridium thermocellum DSM1313 (TrinhLab/ctherm-gem), a genome-scale metabolic model of Acetivibrio thermocellus. It holds 7 reactions and 9 genes.

1. D-Ribose 1,5-phosphomutase, EC 5.4.2.2, 5.4.2.7
   alpha-D-Ribose 1-phosphate_C5H11O8P <-> D-Ribose 5-phosphate_C5H11O8P  (cytosol)
   Genes: Clo1313_0993 or Clo1313_1546

2. ATP:D-ribose-5-phosphate diphosphotransferase, EC 2.7.6.1
   ATP + D-Ribose 5-phosphate_C5H11O8P -> AMP_C10H14N5O7P + H+_p+1 + 5-Phospho-alpha-D-ribose 1-diphosphate_C5H13O14P3  (cytosol)
   Genes: Clo1313_0218

3. D-ribose-5-phosphate aldose-ketose-isomerase, EC 5.3.1.6
   D-Ribose 5-phosphate_C5H11O8P <-> D-Ribulose 5-phosphate_C5H11O8P  (cytosol)
   Genes: Clo1313_0184

4. D-Ribulose-5-phosphate 3-epimerase, EC 5.1.3.1
   D-Ribulose 5-phosphate_C5H11O8P <-> D-Xylulose 5-phosphate_C5H11O8P  (cytosol)
   Genes: Clo1313_1661

5. 2-Deoxy-D-ribose 1-phosphate 1,5-phosphomutase, EC 5.4.2.7
   2-Deoxy-D-ribose 1-phosphate_C5H11O7P <-> 2-Deoxy-D-ribose 5-phosphate_C5H11O7P  (cytosol)
   Genes: Clo1313_1546

6. 2-deoxy-D-ribose-5-phosphate acetaldehyde-lyase (D-glyceraldehyde-3-phosphate-forming), EC 4.1.2.4
   2-Deoxy-D-ribose 5-phosphate_C5H11O7P -> Acetaldehyde_C2H4O + D-Glyceraldehyde 3-phosphate_C3H7O6P  (cytosol)
   Genes: Clo1313_2349 or Clo1313_2615 or Clo1313_2627 Closed in the default model.

7. glycerate 2-kinase, EC 2.7.1.31, 2.7.1.-
   ATP + D-Glycerate_C3H6O4 -> ADP_C10H15N5O10P2 + 2-Phospho-D-glycerate_C3H7O7P  (cytosol)
   Genes: Clo1313_2359